One subsystem of iML1515_NMN_heterolactic_anaerobic (SystemsBioinformatics/CatProductsAnalysis), a genome-scale metabolic model of Escherichia coli str. K-12 substr. MG1655: 57 reactions and 27 genes.
The model file names no subsystems; reactions are grouped by the subsystem or pathway that their identifiers have in BiGG, VMH, KEGG or MetaCyc, so a group may be only a fragment of its pathway.

- Guanine [extracellular space] <-> Guanine [periplasm]. Guanine transport via diffusion (extracellular to periplasm), encoded by tsx [b0411].
- Inosine [extracellular space] <-> Inosine [periplasm]. Inosine transport via diffusion (extracellular to periplasm), encoded by tsx [b0411].
- Coprogen [extracellular space] + H+ [periplasm] -> Coprogen [periplasm] + H+ [cytosol]. Coprogen transport via ton system (extracellular), encoded by fhuE [b1102] and (tonB [b1252] and exbD [b3005] and exbB [b3006]).
- Maltose [extracellular space] -> Maltose [periplasm]. MaltoseMaltotriose transport via diffusion (extracellular to periplasm) irreversible, encoded by lamB [b4036].
- Fe(III)dicitrate [extracellular space] + H+ [periplasm] -> Fe(III)dicitrate [periplasm] + H+ [cytosol]. Ferric-dicitrate transport via ton system (extracellular), encoded by (tonB [b1252] and exbD [b3005] and exbB [b3006]) and fecA [b4291].
- Fe-enterobactin [extracellular space] + H+ [periplasm] -> Fe-enterobactin [periplasm] + H+ [cytosol]. Fe-enterobactin transport via ton system (extracellular), encoded by fepA [b0584] and (tonB [b1252] and exbD [b3005] and exbB [b3006]).
- Maltotriose [extracellular space] -> Maltotriose [periplasm]. Maltotriose transport via diffusion (extracellular to periplasm) irreversible, encoded by lamB [b4036].
- Maltotetraose [extracellular space] -> Maltotetraose [periplasm]. MaltotetraoseMaltotriose transport via diffusion (extracellular to periplasm) irreversible, encoded by lamB [b4036].
- Maltopentaose [extracellular space] -> Maltopentaose [periplasm]. MaltopentaoseMaltotriose transport via diffusion (extracellular to periplasm) irreversible, encoded by lamB [b4036].
- Deoxyuridine [extracellular space] <-> Deoxyuridine [periplasm]. Deoxyuridine transport via diffusion (extracellular to periplasm), encoded by tsx [b0411].
- Aerobactin minus Fe3 [periplasm] + H+ [periplasm] -> Aerobactin minus Fe3 [extracellular space] + H+ [cytosol]. Aerobactin secretion (to extracellular), no gene assigned.
- Uridine [extracellular space] <-> Uridine [periplasm]. Uridine transport via diffusion (extracellular to periplasm), encoded by tsx [b0411].
- Protoheme [periplasm] -> Protoheme [extracellular space]. Protoheme transport irreversible out via diffusion (periplasm to extracellular), no gene assigned.
- Dodecanoate (n-C12:0) [extracellular space] -> Dodecanoate (n-C12:0) [periplasm]. Fatty acid (dodecanoate) transport via facilitated irreversible diffusion (extracellular to periplasm), encoded by fadL [b2344].
- Tetradecanoate (n-C14:0) [extracellular space] -> Tetradecanoate (n-C14:0) [periplasm]. Tetradecanoate transport via facilitated irreversible diffusion (extracellular to periplasm), encoded by fadL [b2344].
- Hexadecanoate (n-C16:0) [extracellular space] -> Hexadecanoate (n-C16:0) [periplasm]. Hexadecanoate transport via facilitated irreversible diffusion (extracellular to periplasm), encoded by fadL [b2344].
- Octadecanoate (n-C18:0) [extracellular space] -> Octadecanoate (n-C18:0) [periplasm]. Octadecanoate transport via facilitated irreversible diffusion (extracellular to periplasm), encoded by fadL [b2344].
- Octadecenoate (n-C18:1) [extracellular space] -> Octadecenoate (n-C18:1) [periplasm]. Octadecenoate (n-C18:1) transport via facilitated irreversible diffusion (extracellular to periplasm), encoded by fadL [b2344].
- Ferrichrome [extracellular space] + H+ [periplasm] -> Ferrichrome [periplasm] + H+ [cytosol]. Ferrichrome transport via ton system (extracellular), encoded by (tonB [b1252] and exbD [b3005] and exbB [b3006]) and fhuA [b0150].
- Aerobactin [extracellular space] + H+ [periplasm] -> Aerobactin [periplasm] + H+ [cytosol]. Aerobactin transport via ton system (extracellular), no gene assigned.
- Adenosine [extracellular space] <-> Adenosine [periplasm]. Adenosine transport via diffusion (extracellular to periplasm), encoded by tsx [b0411].
- Fe(III)hydroxamate [extracellular space] + H+ [periplasm] -> Fe(III)hydroxamate [periplasm] + H+ [cytosol]. Fe(III)hydroxamine transport via ton system (extracellular), encoded by (tonB [b1252] and exbD [b3005] and exbB [b3006]) and fhuA [b0150].
- 1,4-alpha-D-glucan [extracellular space] -> 1,4-alpha-D-glucan [periplasm]. 1,4-alpha-D-glucan transport via diffusion (extracellular to periplasm) irreversible (EC 2.4.1.161), encoded by lamB [b4036].
- Deoxyadenosine [extracellular space] <-> Deoxyadenosine [periplasm]. Deoxyadenosine transport via diffusion (extracellular to periplasm), encoded by tsx [b0411].
- Deoxycytidine [extracellular space] <-> Deoxycytidine [periplasm]. Deoxycytidine transport via diffusion (extracellular to periplasm), encoded by tsx [b0411].
- N-Acetylneuraminate [extracellular space] <-> N-Acetylneuraminate [periplasm]. N-acetylneuraminate transport via diffusion (extracellular to periplasm), encoded by nanC [b4311] or ompF [b0929] or ompC [b2215].
- Cu+ [cytosol] + H+ [extracellular space] -> Cu+ [extracellular space] + H+ [cytosol]. Copper transport out via proton antiport, encoded by cusC [b0572] and cusB [b0574] and cusF [b0573] and cusA [b0575].
- Tetradecenoate (n-C14:1) [extracellular space] -> Tetradecenoate (n-C14:1) [periplasm]. Tetradecenoate transport via facilitated irreversible diffusion (extracellular to periplasm), encoded by fadL [b2344].
- Hexadecenoate (n-C16:1) [extracellular space] -> Hexadecenoate (n-C16:1) [periplasm]. Hexadecenoate transport via facilitated irreversible diffusion (extracellular to periplasm), encoded by fadL [b2344].
- Maltohexaose [extracellular space] -> Maltohexaose [periplasm]. Maltohexaose transport via diffusion (extracellular to periplasm) irreversible, encoded by lamB [b4036].
- Ferric 2,3-dihydroxybenzoylserine [extracellular space] + H+ [periplasm] -> Ferric 2,3-dihydroxybenzoylserine [periplasm] + H+ [cytosol]. Ferric 2,3-dihydroxybenzoylserine transport via ton system (extracellular), encoded by ((tonB [b1252] and exbD [b3005] and exbB [b3006]) and fiu [b0805]) or ((tonB [b1252] and exbD [b3005] and exbB [b3006]) and cirA [b2155]).
- Generic ferrioxamine-Fe-III [extracellular space] + H+ [periplasm] -> Generic ferrioxamine-Fe-III [periplasm] + H+ [cytosol]. Ferroxamine transport via ton system (extracellular), encoded by fhuA [b0150] and (tonB [b1252] and exbD [b3005] and exbB [b3006]).
- D-Glucose [extracellular space] <-> D-Glucose [periplasm]. Glucose transport via diffusion (extracellular to periplasm), encoded by phoE [b0241] or ompF [b0929] or ompN [b1377] or ompC [b2215].
- Myo-Inositol hexakisphosphate [extracellular space] -> Myo-Inositol hexakisphosphate [periplasm]. Myo-inositol phosphate transport via diffusion (extracellular to periplasm), no gene assigned.
- Chloramphenicol [periplasm] + H+ [periplasm] -> Chloramphenicol [extracellular space] + H+ [cytosol]. Chloramphenicol transport via TolC system, encoded by (acrA [b0463] and tolC [b3035] and acrD [b2470]) or (acrA [b0463] and tolC [b3035] and acrB [b0462]).
- Fusidic acid [periplasm] + H+ [periplasm] -> Fusidic acid [extracellular space] + H+ [cytosol]. Fusidic acid transport via TolC system, encoded by (acrA [b0463] and tolC [b3035] and acrB [b0462]) or (acrA [b0463] and tolC [b3035] and acrD [b2470]).
- H+ [periplasm] + Minocycline [periplasm] -> H+ [cytosol] + Minocycline [extracellular space]. Minocycline transport via TolC system, encoded by (acrA [b0463] and tolC [b3035] and acrD [b2470]) or (acrA [b0463] and tolC [b3035] and acrB [b0462]).
- Doxorubicin [periplasm] + H+ [periplasm] -> Doxorubicin [extracellular space] + H+ [cytosol]. Doxorubicin transport via TolC system, encoded by (acrA [b0463] and tolC [b3035] and acrB [b0462]) or (acrA [b0463] and tolC [b3035] and acrD [b2470]).
- H+ [periplasm] + Tetracycline [periplasm] -> H+ [cytosol] + Tetracycline [extracellular space]. Tetracycline transport via TolC system, encoded by (acrA [b0463] and tolC [b3035] and acrD [b2470]) or (acrA [b0463] and tolC [b3035] and acrB [b0462]).
- Methane [extracellular space] <-> Methane [periplasm]. Methane Transport(extracellular via diffusion), no gene assigned.
- 2,3-Dihydroxypropane-1-sulfonate [extracellular space] <-> 2,3-Dihydroxypropane-1-sulfonate [periplasm]. 2,3-dihydroxypropane 1-sulfonate transport via diffusion, encoded by ompL [b3875].
- FMN [periplasm] <-> FMN [extracellular space]. FMN transport, outer membrane, encoded by ompF [b0929] or phoE [b0241] or ompC [b2215] or ompN [b1377].
- FAD [periplasm] <-> FAD [extracellular space]. FAD transport, outer membrane, encoded by phoE [b0241] or ompC [b2215] or ompN [b1377] or ompF [b0929].
- 2 Deoxy D glucose [extracellular space] <-> 2 Deoxy D glucose [periplasm]. 2-Deoxy-D-glucose transport via diffusion (extracellular), encoded by ompN [b1377] or phoE [b0241] or ompC [b2215] or ompF [b0929].
- Sulphoquinovose [extracellular space] <-> Sulphoquinovose [periplasm]. Sulphoquinovose transport via diffusion, encoded by ompL [b3875].
- Cob(I)alamin [extracellular space] + H+ [periplasm] -> Cob(I)alamin [periplasm] + H+ [cytosol]. Cob(1)alamin transport via ton system (extermal), encoded by (tonB [b1252] and exbD [b3005] and exbB [b3006]) and btuB [b3966].
- Cobinamide [extracellular space] + H+ [periplasm] -> Cobinamide [periplasm] + H+ [cytosol]. Cobinamide transport via ton system (extermal), encoded by (tonB [b1252] and exbD [b3005] and exbB [b3006]) and btuB [b3966].
- 1-O-methyl-Beta-D-glucuronate [extracellular space] <-> 1-O-methyl-Beta-D-glucuronate [periplasm]. 1-O-methyl-Beta-D-glucuronate via diffusion (extracellular), encoded by ompN [b1377] or phoE [b0241] or ompC [b2215] or ompF [b0929].
- (2R,4S)-2-methyl-2,3,3,4-tetrahydroxytetrahydrofuran [extracellular space] <-> (2R,4S)-2-methyl-2,3,3,4-tetrahydroxytetrahydrofuran [periplasm]. Ai2 transport, outer membrane, encoded by ompC [b2215] or ompF [b0929] or phoE [b0241] or ompN [b1377].
- Cesium ion [extracellular space] <-> Cesium ion [periplasm]. Cesium transport via diffusion, encoded by ompF [b0929] or ompC [b2215] or phoE [b0241] or ompN [b1377].
- Adenosylcobalamin [extracellular space] + H+ [periplasm] -> Adenosylcobalamin [periplasm] + H+ [cytosol]. Adenosylcobalimin transport via ton system (extermal), encoded by (tonB [b1252] and exbD [b3005] and exbB [b3006]) and btuB [b3966].
- Methylphosphonic acid [extracellular space] <-> Methylphosphonic acid [periplasm]. Methylphosphonic acid transport via diffusion (extracellular to periplasm), encoded by ompF [b0929] or phoE [b0241] or ompC [b2215] or ompN [b1377].
- 4-aminobenzoyl-glutamate [extracellular space] <-> 4-aminobenzoyl-glutamate [periplasm]. P-aminobenzoyl glutamate transport via diffusion (extracellular to periplasm), encoded by phoE [b0241] or ompN [b1377] or ompC [b2215] or ompF [b0929].
- Rifampin [extracellular space] <-> Rifampin [periplasm]. Rifampin transport via diffusion (extracellular to periplasm), spontaneous (no gene).
- H+ [periplasm] + Rifampin [periplasm] -> H+ [cytosol] + Rifampin [extracellular space]. Rifampin transport via TolC system, encoded by (acrA [b0463] and tolC [b3035] and acrB [b0462]) or (acrA [b0463] and tolC [b3035] and acrD [b2470]).
- H+ [periplasm] + Novobiocin [periplasm] -> H+ [cytosol] + Novobiocin [extracellular space]. Novobiocin transport via TolC system, encoded by (acrA [b0463] and tolC [b3035] and acrD [b2470]) or (acrA [b0463] and tolC [b3035] and acrB [b0462]).
- Novobiocin [extracellular space] <-> Novobiocin [periplasm]. Novobiocin transport via diffusion (extracellular to periplasm), spontaneous (no gene).

Subsystem: Transport, Outer Membrane